One subsystem of KBase model GCF_000166395.1, a genome-scale metabolic model of Leadbetterella byssophila DSM 17132: 11 reactions and 13 genes.
The model file names no subsystems; reactions are grouped by the subsystem or pathway that their identifiers have in BiGG, VMH, KEGG or MetaCyc, so a group may be only a fragment of its pathway.

1. acetyl-CoA:L-serine O-acetyltransferase, EC 2.3.1.30
   Acetyl-CoA + L-Serine => CoA + O-Acetyl-L-serine  (cytosol)
   Genes: LBYS_RS12300 and LBYS_RS02380
   KEGG R00586

2. O3-acetyl-L-serine:hydrogen-sulfide 2-amino-2-carboxyethyltransferase, EC 2.5.1.47, 2.5.1.65
   H2S + O-Acetyl-L-serine => Acetate + L-Cysteine  (cytosol)
   Genes: LBYS_RS00205
   KEGG R00897

3. O4-succinyl-L-homoserine:hydrogen sulfide S-(3-amino-3-carboxypropyl)transferase, EC 2.5.1.-, 2.5.1.48
   H2S + O-Succinyl-L-homoserine => Succinate + Homocysteine  (cytosol)
   Genes: LBYS_RS01565 and LBYS_RS11815
   KEGG R01288

4. 5-Methyltetrahydropteroyltri-L-glutamate:L-homocysteine S-methyltransferase, EC 2.1.1.14
   Homocysteine + 5-Methyltetrahydropteroyltri-L-glutamate <=> L-Methionine + Tetrahydropteroyltri-L-glutamate  (cytosol)
   Genes: LBYS_RS10370
   KEGG R04405

5. ATP:L-methionine S-adenosyltransferase, EC 2.5.1.6
   H2O + ATP + L-Methionine => Phosphate + PPi + S-Adenosyl-L-methionine + H+  (cytosol)
   Genes: LBYS_RS07835
   KEGG R00177

6. L-methionine:oxidized-thioredoxin S-oxidoreductase, EC 1.8.4.13, 1.8.4.14
   H2O + L-Methionine + trdox <=> L-Methionine S-oxide + trdrd  (cytosol)
   Genes: LBYS_RS13420
   KEGG R02025

7. O-acetyl-L-homoserine acetate-lyase (L-homocysteine forming)
   H2S2O3 + O-Acetyl-L-homoserine + trdrd => Acetate + H+ + Sulfite + Homocysteine + trdox  (cytosol)
   Genes: LBYS_RS01565 and LBYS_RS11815
   KEGG R02026

8. 5-Methyltetrahydrofolate:L-homocysteine S-methyltransferase, EC 2.1.1.13
   Homocysteine + 5-Methyltetrahydrofolate <=> L-Methionine + Tetrahydrofolate  (cytosol)
   Genes: LBYS_RS04265
   KEGG R00946

9. S-Adenosyl-L-homocysteine hydrolase, EC 3.3.1.1
   H2O + S-Adenosyl-homocysteine <=> Homocysteine + Adenosine  (cytosol)
   Genes: LBYS_RS13800 and LBYS_RS05045
   KEGG R00192

10. Acetyl-CoA:L-homoserine O-acetyltransferase, EC 2.3.1.31
   Acetyl-CoA + L-Homoserine => CoA + O-Acetyl-L-homoserine  (cytosol)
   Genes: LBYS_RS05420 and LBYS_RS16190
   KEGG R01776

11. O-acetyl-L-homoserine:hydrogen sulfide S-(3-amino-3-carboxypropyl)transferase, EC 2.5.1.49, 4.2.99.10
   H2S + O-Acetyl-L-homoserine => Acetate + Homocysteine  (cytosol)
   Genes: LBYS_RS01565 and LBYS_RS11815
   KEGG R01287

Subsystem: Cysteine and methionine metabolism